Alanine and Aspartate Metabolism in an organism or community that the file does not name
Subsystem of Model Exported from COBRA Toolbox (francescodc87/Multi-omics-study-of-Planobispora-rosea), a genome-scale metabolic model of an organism or community that the file does not name. It holds 7 reactions and 6 genes.
The model file names no subsystems; reactions are grouped by the subsystem or pathway that their identifiers have in BiGG, VMH, KEGG or MetaCyc, so a group may be only a fragment of its pathway.

reaction | equation | compartment | EC | gene rule | PMID
alanine racemase | L-Alanine <-> D-Alanine | cytoplasm | 5.1.1.1 | COBRAProtein29 | -
D-alanine-D-alanine ligase | 2 D-Alanine + ATP -> ADP + D-Alanyl-D-alanine + H+ + Phosphate | cytoplasm | 6.3.2.4 | COBRAProtein263 | -
L-alanine transaminase | 2-Oxoglutarate + L-Alanine <-> L-Glutamate + Pyruvate | cytoplasm | 2.6.1.2 | COBRAProtein31 or COBRAProtein31 | -
aspartate transaminase | 2-Oxoglutarate + L-Aspartate <-> L-Glutamate + Oxaloacetate | cytoplasm | 2.6.1.1 | COBRAProtein31 or COBRAProtein37 | -
L-asparaginase | L-Asparagine + H2O -> L-Aspartate + Ammonium | cytoplasm | 3.5.1.1 | - | -
asparagine synthase (glutamine-hydrolysing) | L-Aspartate + ATP + L-Glutamine + H2O -> AMP + L-Asparagine + L-Glutamate + H+ + Diphosphate | cytoplasm | 6.3.5.4 | COBRAProtein35 | -
L-aspartate oxidase | L-Aspartate + H2O + O2 -> Hydrogen peroxide + Ammonium + Oxaloacetate | cytoplasm | 1.4.3.16 | COBRAProtein454 | -

Genes: COBRAProtein29, COBRAProtein31, COBRAProtein35, COBRAProtein454, COBRAProtein37, COBRAProtein263